AGORA 1.03 Prevotella timonensis CRIS 5C-B1: Cholesterol metabolism
Organism: Prevotella timonensis CRIS 5C-B1
4 reactions and 3 genes.

reaction | equation | compartment | EC | gene rule | PMID
DMATT: Dimethylallyltranstransferase | Dimethylallyl diphosphate + Isopentenyl diphosphate -> Geranyl diphosphate + Diphosphate | cytosol | 2.5.1.1 | (g.2933.peg.464 or g.2933.peg.1637) and (g.2933.peg.464 or g.2933.peg.1637) and (g.2933.peg.464 or g.2933.peg.1637) | -
GRTT: Geranyltranstransferase | Geranyl diphosphate + Isopentenyl diphosphate -> Farnesyl diphosphate + Diphosphate | cytosol | 2.5.1.10 | ((g.2933.peg.1637 or g.2933.peg.464) and (g.2933.peg.464 or g.2933.peg.1637) and (g.2933.peg.464 or g.2933.peg.1637)) or ((g.2933.peg.464 or g.2933.peg.1637)) | -
FRTT: Farnesyltranstransferase | Farnesyl diphosphate + Isopentenyl diphosphate -> 2-trans,6-trans,10-trans-geranylgeranyl diphosphate(3-) + Diphosphate | cytosol | 2.5.1.29 | g.2933.peg.1637 or g.2933.peg.464 | -
FT: Farnesyltranstransferase (Trans, Trans, Cis-Geranylgeranyl Diphosphate-Generating) | Farnesyl diphosphate + Isopentenyl diphosphate -> Diphosphate + trans,trans,cis-Geranylgeranyl diphosphate | cytosol | 2.5.1.- | g.2933.peg.527 | -

Genes: g.2933.peg.464, g.2933.peg.1637, g.2933.peg.527